Aminosugar metabolism in Enterococcus faecium EnGen0319
Subsystem of AGORA2 Enterococcus faecium EnGen0319, a genome-scale metabolic model of Enterococcus faecium EnGen0319, version 2.01. It holds 15 reactions and 20 genes.

- N-acetyl-D-glucosamine + ATP → N-acetyl-D-glucosamine 6-phosphate(2-) + ADP + H+ in the cytosol. N-Acetylglucosamine Kinase (EC 2.7.1.59), no gene assigned.
- N-acetyl-D-glucosamine 6-phosphate(2-) ⇌ N-Acetyl-D-glucosamine 1-phosphate in the cytosol. Phosphoacetylglucosamine Mutase (EC 5.4.2.3), encoded by UKK_RS04265 or deoB.
- N-Acetyl-D-glucosamine 1-phosphate + H+ + UTP → Diphosphate + UDP-N-acetyl-alpha-D-glucosamine(2-) in the cytosol. UDP-N-Acetylglucosamine Diphosphorylase (EC 2.7.7.23), encoded by 1158649.3.1594_5_4.peg.
- UDP-N-acetyl-alpha-D-glucosamine(2-) ⇌ UDP-N-acetyl-D-mannosamine in the cytosol. UDP-N-acetylglucosamine 2-epimerase (EC 5.1.3.14), no gene assigned.
- UDP-N-acetyl-D-mannosamine + Undecaprenyl diphospho N-acetyl-glucosamine ⇌ N-Acetyl-beta-D-mannosaminyl-1,4-N-acetyl-D- glucosaminyldiphosphoundecaprenol + H+ + UDP in the cytosol. beta-1,4-N-acetylmannosaminyltransferase (EC 2.4.1.187), no gene assigned.
- UDP-N-acetyl-alpha-D-glucosamine(2-) ⇌ UDP-N-acetyl-D-galactosamine(2-) in the cytosol. UDP-N-Acetylglucosamine 4-Epimerase (EC 5.1.3.7), encoded by UKK_RS08320 or UKK_RS15470 or WP_002289187.1.
- Phosphoenolpyruvate + UDP-N-acetyl-alpha-D-glucosamine(2-) ⇌ phosphate + UDP-N-acetyl-3-O-(1-carboxyvinyl)-D-glucosamine in the cytosol. UDP-N-acetylglucosamine 1-carboxyvinyltransferase (EC 2.5.1.7), encoded by WP_002289003.1 or E6A31_RS03120 or UKK_RS14330 or UKK_RS07400.
- N-acetyl-D-glucosamine 6-phosphate(2-) + H2O → Acetate + D-Glucosamine 6-phosphate in the cytosol. N-Acetylglucosamine-6-Phosphate Deacetylase (EC 3.5.1.25), encoded by nagA or UKK_RS17965.
- D-Glucosamine 6-phosphate + H2O → D-Fructose 6-phosphate + Ammonium in the cytosol. Glucosamine-6-Phosphate Deaminase (EC 3.5.99.6), encoded by nagB or UKK_RS10870.
- D-Fructose 6-phosphate + L-glutamine → D-Glucosamine 6-phosphate + L-glutamate in the cytosol. Glutamine-Fructose-6-Phosphate Transaminase (EC 2.6.1.16), encoded by 1158649.3.2067.peg.
- N-acetyl-D-mannosamine 6-phosphate(2-) ⇌ N-acetyl-D-glucosamine 6-phosphate(2-) in the cytosol. N-acetylmannosamine 6-phosphate epimerase (EC 5.1.3.9), encoded by UKK_RS16615 or UKK_RS09230.
- N-acetyl-D-mannosamine + H2O + Phosphoenolpyruvate → N-acetylneuraminate + phosphate in the cytosol. N-acetylneuraminate synthase (EC 2.5.1.56, 4.1.3.19), encoded by metK.
- N-acetyl-D-mannosamine + ATP → N-acetyl-D-mannosamine 6-phosphate(2-) + ADP + H+ in the cytosol. N-Acetyl-D-Mannosamine Kinase (EC 2.7.1.60), encoded by UKK_RS14350 or WP_002296582.1.
- N-acetyl-D-mannosamine 6-phosphate(2-) + H2O + Phosphoenolpyruvate → N-Acetylneuraminate 9-phosphate + phosphate in the cytosol. N-Acetylneuraminate 9-Phosphate Pyruvate-Lyase (Pyruvate-Phosphorylating) (EC 2.5.1.57), encoded by metK.
- UDP-glucosamine ⇌ UDP-galactosamine in the cytosol. UDPglucosamine 4-epimerase, encoded by WP_002289187.1 or UKK_RS15470 or UKK_RS08320.